AAA044O16 (celawson87/reverseEcology): Glycine, serine and threonine metabolism
Organism: an organism or community that the file does not name
15 reactions and 16 genes.
The model file names no subsystems; reactions are grouped by the subsystem or pathway that their identifiers have in BiGG, VMH, KEGG or MetaCyc, so a group may be only a fragment of its pathway.

- NADP + L-Homoserine <-> H+ + L-Aspartate4-semialdehyde + NADPH in the cytosol. L-Homoserine:NADP+ oxidoreductase (EC 1.1.1.3), encoded by AAA044O16_CDS_1899.
- NAD + L-Homoserine <-> NADH + L-Aspartate4-semialdehyde + H+ in the cytosol. L-Homoserine:NAD+ oxidoreductase (EC 1.1.1.3), encoded by AAA044O16_CDS_1899.
- 3-Phosphoglycerate + NAD <-> NADH + H+ + 3-Phosphonooxypyruvate in the cytosol. 3-Phospho-D-glycerate:NAD+ 2-oxidoreductase (EC 1.1.1.95), encoded by AAA044O16_CDS_2523.
- phosphoserine + 2-Oxoglutarate <-> L-Glutamate + 3-Phosphonooxypyruvate in the cytosol. 3-Phosphoserine:2-oxoglutarate aminotransferase (EC 2.6.1.52), encoded by AAA044O16_CDS_1560 or AAA044O16_CDS_2229.
- ATP + L-Homoserine <-> O-Phospho-L-homoserine + ADP in the cytosol. ATP:L-homoserine O-phosphotransferase (EC 2.7.1.39), encoded by AAA044O16_CDS_1901.
- O-Phospho-L-homoserine + H2O -> L-Threonine + H+ + Phosphate in the cytosol. O-Phospho-L-homoserine phospho-lyase (adding water) (EC 4.2.3.1, 4.2.99.2), encoded by AAA044O16_CDS_1900.
- L-Threonine <-> Glycine + Acetaldehyde in the cytosol. L-Threonine acetaldehyde-lyase (EC 4.1.2.5), encoded by AAA044O16_CDS_2779.
- Lipoylprotein + Glycine + H+ -> CO2 + S-Aminomethyldihydrolipoylprotein in the cytosol. glycine:lipoylprotein oxidoreductase (decarboxylating and (EC 1.4.4.2), encoded by AAA044O16_CDS_1497.
- S-Aminomethyldihydrolipoylprotein + Tetrahydrofolate -> Dihydrolipolprotein + NH3 + 5-10-Methylenetetrahydrofolate in the cytosol. S-aminomethyldihydrolipoylprotein:(6S)-tetrahydrofolate (EC 2.1.2.10), encoded by AAA044O16_CDS_1492 and AAA044O16_CDS_2667.
- 5-10-Methylenetetrahydrofolate + Glycine + H2O <-> Tetrahydrofolate + L-Serine in the cytosol. 5,10-Methylenetetrahydrofolate:glycine hydroxymethyltransferase (EC 2.1.2.1), encoded by AAA044O16_CDS_1907.
- Indoleglycerol phosphate + L-Serine -> Glyceraldehyde3-phosphate + H2O + L-Tryptophan in the cytosol. L-Serine hydro-lyase (adding indoleglycerol-phosphate) (EC 4.2.1.20), encoded by AAA044O16_CDS_1415 and AAA044O16_CDS_1414.
- NAD + Dihydrolipolprotein <-> H+ + NADH + Lipoylprotein in the cytosol. dihydrolipoylprotein:NAD+ oxidoreductase (EC 1.8.1.4), encoded by (AAA044O16_CDS_1492 and unknown genes or (AAA044O16_CDS_1492 and AAA044O16_CDS_1497).
- ATP + L-Aspartate + H+ <-> 4-Phospho-L-aspartate + ADP in the cytosol. ATP:L-aspartate 4-phosphotransferase (EC 2.7.2.4), encoded by AAA044O16_CDS_1791.
- NADPH + 4-Phospho-L-aspartate -> NADP + L-Aspartate4-semialdehyde + Phosphate in the cytosol. L-Aspartate-4-semialdehyde:NADP+ oxidoreductase (phosphorylating) (EC 1.2.1.11), encoded by AAA044O16_CDS_1792.
- phosphoserine + H2O -> H+ + Phosphate + L-Serine in the cytosol. L-O-Phosphoserine phosphohydrolase (EC 3.1.3.3), encoded by AAA044O16_CDS_1525.

Genes: AAA044O16_CDS_2779, AAA044O16_CDS_1899, AAA044O16_CDS_2523, AAA044O16_CDS_1497, AAA044O16_CDS_1900, AAA044O16_CDS_1415, AAA044O16_CDS_1414, AAA044O16_CDS_1560, AAA044O16_CDS_2229, AAA044O16_CDS_1901, AAA044O16_CDS_1907, AAA044O16_CDS_1791, AAA044O16_CDS_1492, AAA044O16_CDS_2667, AAA044O16_CDS_1792, AAA044O16_CDS_1525